One subsystem of Path2Models BMID000000140578, a genome-scale metabolic model of Mycobacterium sp. (strain Spyr1): 47 reactions and 18 genes.
The model assigns no subsystems; reactions are grouped by the KEGG pathway of their KEGG reaction, so a group may be only a fragment of its pathway. Arrows are two-way because the pipeline did not curate directions.

1. Hexadecanoyl-[acyl-carrier protein]:malonyl-CoA C-acyltransferase(decarboxylating, oxoacyl- and enoyl-reducing), EC 1.3.1.9, 2.3.1.86
   H(+) + NADH(2-) + trans-Hexadec-2-enoyl-[acp] <-> NAD(+) + palmitoyl-[acyl-carrier protein]  (intracellular)
   Genes: Mspyr1_49590 or Mspyr1_19590

2. R08161, EC 1.14.19.2
   2 H2O + an oxidized electron acceptor + Hexadecenoyl-[acyl-carrier protein] <-> AH2 + dioxygen + palmitoyl-[acyl-carrier protein]  (intracellular)
   Genes: Mspyr1_10450 or Mspyr1_14850

3. Acyl-[acyl-carrier-protein],hydrogen-donor:oxygen oxidoreductase, EC 1.14.19.2
   Oleoyl-[acyl-carrier protein] + 2 H2O + an oxidized electron acceptor <-> Octadecanoyl-[acyl-carrier protein] + AH2 + dioxygen  (intracellular)
   Genes: Mspyr1_10450 or Mspyr1_14850

4. R07765, EC 1.3.1.93
   H(+) + NADH(2-) + (2E)-Octadecenoyl-[acp] <-> Octadecanoyl-[acyl-carrier protein] + NAD(+)  (intracellular)
   Genes: Mspyr1_19590 or Mspyr1_49590

5. R08163, EC 3.1.2.14
   stearate + holo-[acyl-carrier protein] <-> Octadecanoyl-[acyl-carrier protein] + H2O  (intracellular)
   Genes: Mspyr1_19590

6. Tetradecanoyl-[acyl-carrier protein]:malonyl-CoA C-acyltransferase(decarboxylating, oxoacyl- and enoyl-reducing), EC 1.3.1.9, 2.3.1.86
   H(+) + NADH(2-) + trans-Tetradec-2-enoyl-[acp] <-> myristoyl-[acyl-carrier protein] + NAD(+)  (intracellular)
   Genes: Mspyr1_49590 or Mspyr1_19590

7. Tetradecanoyl-[acyl-carrier protein]:malonyl-[acyl-carrier-protein] C-acyltransferase (decarboxylating), EC 2.3.1.179, 2.3.1.180, 2.3.1.41, 2.3.1.85, 2.3.1.86
   CO(2) + 3-oxopalmitoyl-[acyl-carrier protein] + holo-[acyl-carrier protein] <-> carboxyacetyl-[acyl-carrier protein] + myristoyl-[acyl-carrier protein]  (intracellular)
   Genes: Mspyr1_19590

8. Acyl-[acyl-carrier-protein]:malonyl-[acyl-carrier-protein] C-acyltransferase (decarboxylating), EC 2.3.1.179, 2.3.1.180, 2.3.1.41, 2.3.1.85, 2.3.1.86
   acetyl-[acyl-carrier protein] + carboxyacetyl-[acyl-carrier protein] <-> acetoacetyl-[acyl-carrier protein] + CO(2) + holo-[acyl-carrier protein]  (intracellular)
   Genes: Mspyr1_19660 or Mspyr1_19670 or Mspyr1_19590

9. acetyl-CoA:[acyl-carrier-protein] S-acetyltransferase, EC 2.3.1.179, 2.3.1.180, 2.3.1.38, 2.3.1.41, 2.3.1.85, 2.3.1.86
   CoA + acetyl-[acyl-carrier protein] <-> acetyl-CoA(4-) + holo-[acyl-carrier protein]  (intracellular)
   Genes: Mspyr1_19660 or Mspyr1_19670 or Mspyr1_19590

10. Malonyl-CoA:[acyl-carrier-protein] S-malonyltransferase, EC 2.3.1.0, 2.3.1.39, 2.3.1.85, 2.3.1.86
   CoA + carboxyacetyl-[acyl-carrier protein] <-> malonyl-CoA(5-) + holo-[acyl-carrier protein]  (intracellular)
   Genes: Mspyr1_22190 or Mspyr1_45200

11. butyryl-[acyl-carrier protein]:malonyl-[acyl-carrier-protein] C-acyltransferase (decarboxylating), EC 2.3.1.179, 2.3.1.180, 2.3.1.41, 2.3.1.85, 2.3.1.86
   CO(2) + 3-Oxohexanoyl-[acp] + holo-[acyl-carrier protein] <-> carboxyacetyl-[acyl-carrier protein] + Butyryl-[acp]  (intracellular)
   Genes: Mspyr1_19590

12. Butyryl-[acyl-carrier protein]:malonyl-CoA C-acyltransferase(decarboxylating, oxoacyl- and enoyl-reducing), EC 1.3.1.9, 2.3.1.86
   H(+) + NADH(2-) + But-2-enoyl-[acyl-carrier protein] <-> Butyryl-[acp] + NAD(+)  (intracellular)
   Genes: Mspyr1_49590 or Mspyr1_19590

13. Butyryl-[acyl-carrier protein]:malonyl-CoA C-acyltransferase(decarboxylating, oxoacyl- and enoyl-reducing and thioester-hydrolysing), EC 1.3.1.10
   H(+) + But-2-enoyl-[acyl-carrier protein] + NADPH <-> Butyryl-[acp] + NADP(+)  (intracellular)
   Genes: Mspyr1_19590 or Mspyr1_49590

14. R07763, EC 1.1.1.100
   H(+) + 3-Oxostearoyl-[acp] + NADPH <-> 3-Hydroxyoctadecanoyl-[acp] + NADP(+)  (intracellular)
   Genes: Mspyr1_03420 or Mspyr1_09370 or Mspyr1_09710 or Mspyr1_37180 or Mspyr1_46850 or Mspyr1_49460 or Mspyr1_19590

15. R07764, EC 4.2.1.134
   H2O + (2E)-Octadecenoyl-[acp] <-> 3-Hydroxyoctadecanoyl-[acp]  (intracellular)
   Genes: Mspyr1_19590

16. (3R)-3-Hydroxypalmitoyl-[acyl-carrier-protein]:NADP+ oxidoreductase, EC 1.1.1.100, 2.3.1.85, 2.3.1.86
   H(+) + 3-oxopalmitoyl-[acyl-carrier protein] + NADPH <-> (3R)-3-Hydroxypalmitoyl-[acyl-carrier protein] + NADP(+)  (intracellular)
   Genes: Mspyr1_03420 or Mspyr1_09370 or Mspyr1_09710 or Mspyr1_37180 or Mspyr1_46850 or Mspyr1_49460 or Mspyr1_19590

17. (3R)-3-Hydroxypalmitoyl-[acyl-carrier-protein] hydro-lyase, EC 2.3.1.85, 2.3.1.86, 4.2.1.59, 4.2.1.61
   H2O + trans-Hexadec-2-enoyl-[acp] <-> (3R)-3-Hydroxypalmitoyl-[acyl-carrier protein]  (intracellular)
   Genes: Mspyr1_19590

18. (3R)-3-Hydroxytetradecanoyl-[acyl-carrier-protein]:NADP+ oxidoreductase, EC 1.1.1.100, 2.3.1.85, 2.3.1.86
   H(+) + 3-Oxotetradecanoyl-[acp] + NADPH <-> (3R)-3-Hydroxytetradecanoyl-[acyl-carrier protein] + NADP(+)  (intracellular)
   Genes: Mspyr1_03420 or Mspyr1_09370 or Mspyr1_09710 or Mspyr1_37180 or Mspyr1_46850 or Mspyr1_49460 or Mspyr1_19590

19. (3R)-3-Hydroxypalmitoyl-[acyl-carrier-protein] hydro-lyase, EC 2.3.1.85, 2.3.1.86, 4.2.1.59, 4.2.1.61
   H2O + trans-Tetradec-2-enoyl-[acp] <-> (3R)-3-Hydroxytetradecanoyl-[acyl-carrier protein]  (intracellular)
   Genes: Mspyr1_19590

20. (3R)-3-Hydroxydodecanoyl-[acyl-carrier-protein]:NADP+ oxidoreductase, EC 1.1.1.100, 2.3.1.85, 2.3.1.86
   H(+) + 3-Oxododecanoyl-[acp] + NADPH <-> (R)-3-Hydroxydodecanoyl-[acp] + NADP(+)  (intracellular)
   Genes: Mspyr1_03420 or Mspyr1_09370 or Mspyr1_09710 or Mspyr1_37180 or Mspyr1_46850 or Mspyr1_49460 or Mspyr1_19590

21. (3R)-3-Hydroxybutanoyl-[acyl-carrier-protein] hydro-lyase, EC 2.3.1.85, 2.3.1.86, 4.2.1.58, 4.2.1.59, 4.2.1.60, 4.2.1.61
   H2O + trans-Dodec-2-enoyl-[acp] <-> (R)-3-Hydroxydodecanoyl-[acp]  (intracellular)
   Genes: Mspyr1_19590

22. (3R)-3-Hydroxydecanoyl-[acyl-carrier-protein]:NADP+ oxidoreductase, EC 1.1.1.100, 2.3.1.85, 2.3.1.86
   H(+) + 3-Oxodecanoyl-[acp] + NADPH <-> (3R)-3-Hydroxydecanoyl-[acyl-carrier protein] + NADP(+)  (intracellular)
   Genes: Mspyr1_03420 or Mspyr1_09370 or Mspyr1_09710 or Mspyr1_37180 or Mspyr1_46850 or Mspyr1_49460 or Mspyr1_19590

23. (3R)-3-Hydroxybutanoyl-[acyl-carrier-protein] hydro-lyase, EC 2.3.1.85, 2.3.1.86, 4.2.1.58, 4.2.1.59, 4.2.1.60, 4.2.1.61
   H2O + trans-Dec-2-enoyl-[acp] <-> (3R)-3-Hydroxydecanoyl-[acyl-carrier protein]  (intracellular)
   Genes: Mspyr1_19590

24. (3R)-3-Hydroxyoctanoyl-[acyl-carrier-protein]:NADP+ oxidoreductase, EC 1.1.1.100, 2.3.1.85, 2.3.1.86
   H(+) + 3-Oxooctanoyl-[acp] + NADPH <-> (3R)-3-Hydroxyoctanoyl-[acyl-carrier protein] + NADP(+)  (intracellular)
   Genes: Mspyr1_03420 or Mspyr1_09370 or Mspyr1_09710 or Mspyr1_37180 or Mspyr1_46850 or Mspyr1_49460 or Mspyr1_19590

25. (3R)-3-Hydroxybutanoyl-[acyl-carrier-protein] hydro-lyase, EC 2.3.1.85, 2.3.1.86, 4.2.1.58, 4.2.1.59, 4.2.1.61
   H2O + trans-Oct-2-enoyl-[acp] <-> (3R)-3-Hydroxyoctanoyl-[acyl-carrier protein]  (intracellular)
   Genes: Mspyr1_19590

26. (3R)-3-Hydroxyhexanoyl-[acyl-carrier-protein]:NADP+ oxidoreductase, EC 1.1.1.100, 2.3.1.85, 2.3.1.86
   H(+) + 3-Oxohexanoyl-[acp] + NADPH <-> (R)-3-Hydroxyhexanoyl-[acp] + NADP(+)  (intracellular)
   Genes: Mspyr1_03420 or Mspyr1_09370 or Mspyr1_09710 or Mspyr1_37180 or Mspyr1_46850 or Mspyr1_49460 or Mspyr1_19590

27. (3R)-3-Hydroxybutanoyl-[acyl-carrier-protein] hydro-lyase, EC 2.3.1.85, 2.3.1.86, 4.2.1.58, 4.2.1.59
   H2O + trans-Hex-2-enoyl-[acp] <-> (R)-3-Hydroxyhexanoyl-[acp]  (intracellular)
   Genes: Mspyr1_19590

28. (3R)-3-Hydroxybutanoyl-[acyl-carrier protein]:NADP+ oxidoreductase, EC 1.1.1.100, 2.3.1.85, 2.3.1.86
   H(+) + acetoacetyl-[acyl-carrier protein] + NADPH <-> NADP(+) + (3R)-3-Hydroxybutanoyl-[acyl-carrier protein]  (intracellular)
   Genes: Mspyr1_03420 or Mspyr1_09370 or Mspyr1_09710 or Mspyr1_37180 or Mspyr1_46850 or Mspyr1_49460 or Mspyr1_19590

29. (3R)-3-Hydroxybutanoyl-[acyl-carrier-protein] hydro-lyase, EC 4.2.1.58, 4.2.1.59
   H2O + But-2-enoyl-[acyl-carrier protein] <-> (3R)-3-Hydroxybutanoyl-[acyl-carrier protein]  (intracellular)
   Genes: Mspyr1_19590

30. Hexadecanoyl-[acyl-carrier protein:malonyl-CoA C-acyltransferase(decarboxylating, oxoacyl- and enoyl-reducing and thioester-hydrolysing), EC 1.3.1.10, 2.3.1.85
   H(+) + trans-Hexadec-2-enoyl-[acp] + NADPH <-> NADP(+) + palmitoyl-[acyl-carrier protein]  (intracellular)
   Genes: Mspyr1_19590 or Mspyr1_49590

31. R07762, EC 2.3.1.179, 2.3.1.199, 2.3.1.41
   CO(2) + 3-Oxostearoyl-[acp] + holo-[acyl-carrier protein] <-> carboxyacetyl-[acyl-carrier protein] + palmitoyl-[acyl-carrier protein]  (intracellular)
   Genes: Mspyr1_19590

32. Oleoyl-[acyl-carrier protein] hydrolase, EC 2.3.1.85, 3.1.2.14
   H2O + palmitoyl-[acyl-carrier protein] <-> H(+) + palmitate + holo-[acyl-carrier protein]  (intracellular)
   Genes: Mspyr1_19590

33. hexanoyl-[acyl-carrier protein]:malonyl-[acyl-carrier-protein] C-acyltransferase (decarboxylating), EC 2.3.1.179, 2.3.1.180, 2.3.1.41, 2.3.1.85, 2.3.1.86
   CO(2) + 3-Oxooctanoyl-[acp] + holo-[acyl-carrier protein] <-> carboxyacetyl-[acyl-carrier protein] + Hexanoyl-[acp]  (intracellular)
   Genes: Mspyr1_19590

34. Hexanoyl-[acyl-carrier protein]:malonyl-CoA C-acyltransferase(decarboxylating, oxoacyl- and enoyl-reducing), EC 1.3.1.9, 2.3.1.86
   H(+) + NADH(2-) + trans-Hex-2-enoyl-[acp] <-> Hexanoyl-[acp] + NAD(+)  (intracellular)
   Genes: Mspyr1_49590 or Mspyr1_19590

35. Hexanoyl-[acyl-carrier protein]:oxoacyl- and enoyl-reducing and thioester-hydrolysing), EC 1.3.1.10, 2.3.1.85
   H(+) + trans-Hex-2-enoyl-[acp] + NADPH <-> Hexanoyl-[acp] + NADP(+)  (intracellular)
   Genes: Mspyr1_19590 or Mspyr1_49590

36. Tetradecanoyl-[acyl-carrier protein]:malonyl-CoA C-acyltransferase(decarboxylating, oxoacyl- and enoyl-reducing and thioester-hydrolysing), EC 1.3.1.10, 2.3.1.85
   H(+) + trans-Tetradec-2-enoyl-[acp] + NADPH <-> NADP(+) + myristoyl-[acyl-carrier protein]  (intracellular)
   Genes: Mspyr1_19590 or Mspyr1_49590

37. Dodecanoyl-[acyl-carrier protein]: malonyl-CoA C-acyltransferase(decarboxylating, oxoacyl- and enoyl-reducing and thioester-hydrolysing), EC 1.3.1.10, 2.3.1.85
   H(+) + trans-Dodec-2-enoyl-[acp] + NADPH <-> NADP(+) + a dodecanoyl-[acp]  (intracellular)
   Genes: Mspyr1_19590 or Mspyr1_49590

38. Dodecanoyl-[acyl-carrier protein]:malonyl-CoA C-acyltransferase(decarboxylating, oxoacyl- and enoyl-reducing), EC 1.3.1.9, 2.3.1.86
   H(+) + NADH(2-) + trans-Dodec-2-enoyl-[acp] <-> a dodecanoyl-[acp] + NAD(+)  (intracellular)
   Genes: Mspyr1_49590 or Mspyr1_19590

39. dodecanoyl-[acyl-carrier-protein]:malonyl-[acyl-carrier-protein] C-acyltransferase (decarboxylating), EC 2.3.1.179, 2.3.1.180, 2.3.1.41, 2.3.1.85, 2.3.1.86
   CO(2) + 3-Oxotetradecanoyl-[acp] + holo-[acyl-carrier protein] <-> carboxyacetyl-[acyl-carrier protein] + a dodecanoyl-[acp]  (intracellular)
   Genes: Mspyr1_19590

40. Octanoyl-[acyl-carrier protein]:malonyl-[acyl-carrier-protein] C-acyltransferase (decarboxylating), EC 2.3.1.179, 2.3.1.180, 2.3.1.41, 2.3.1.85, 2.3.1.86
   CO(2) + 3-Oxodecanoyl-[acp] + holo-[acyl-carrier protein] <-> carboxyacetyl-[acyl-carrier protein] + octanoyl-[acyl-carrier protein]  (intracellular)
   Genes: Mspyr1_19590

41. Decanoyl-[acyl-carrier protein]:malonyl-[acyl-carrier-protein] C-acyltransferase (decarboxylating), EC 2.3.1.179, 2.3.1.180, 2.3.1.41, 2.3.1.85, 2.3.1.86
   CO(2) + 3-Oxododecanoyl-[acp] + holo-[acyl-carrier protein] <-> decanoyl-[acyl-carrier protein] + carboxyacetyl-[acyl-carrier protein]  (intracellular)
   Genes: Mspyr1_19590

42. Decanoyl-[acyl-carrier protein]:malonyl-CoA C-acyltransferase(decarboxylating, oxoacyl- and enoyl-reducing), EC 1.3.1.9, 2.3.1.86
   H(+) + NADH(2-) + trans-Dec-2-enoyl-[acp] <-> decanoyl-[acyl-carrier protein] + NAD(+)  (intracellular)
   Genes: Mspyr1_49590 or Mspyr1_19590

43. Decanoyl-[acyl-carrier protein]:malonyl-CoA C-acyltransferase(decarboxylating, oxoacyl- and enoyl-reducing and thioester-hydrolysing), EC 1.3.1.10, 2.3.1.85
   H(+) + trans-Dec-2-enoyl-[acp] + NADPH <-> decanoyl-[acyl-carrier protein] + NADP(+)  (intracellular)
   Genes: Mspyr1_19590 or Mspyr1_49590

44. Octanoyl-[acyl-carrier protein]:malonyl-CoA C-acyltransferase(decarboxylating, oxoacyl- and enoyl-reducing and thioester-hydrolysing), EC 1.3.1.10, 2.3.1.85
   H(+) + trans-Oct-2-enoyl-[acp] + NADPH <-> NADP(+) + octanoyl-[acyl-carrier protein]  (intracellular)
   Genes: Mspyr1_19590 or Mspyr1_49590

45. Octanoyl-[acyl-carrier protein]:malonyl-CoA C-acyltransferase(decarboxylating, oxoacyl- and enoyl-reducing), EC 1.3.1.9, 2.3.1.86
   H(+) + NADH(2-) + trans-Oct-2-enoyl-[acp] <-> NAD(+) + octanoyl-[acyl-carrier protein]  (intracellular)
   Genes: Mspyr1_49590 or Mspyr1_19590

46. Palmitate:CoA ligase (AMP-forming), EC 6.2.1.12, 6.2.1.3
   diphosphate(3-) + AMP + palmitoyl-CoA <-> palmitate + CoA + ATP  (intracellular)
   Genes: Mspyr1_22950

47. Acetyl-CoA:carbon-dioxide ligase (ADP-forming), EC 6.4.1.2
   H(+) + malonyl-CoA(5-) + ADP + phosphate <-> acetyl-CoA(4-) + ATP + bicarbonate  (intracellular)
   Genes: Mspyr1_11380 or Mspyr1_19820 or Mspyr1_41930

Subsystem: Fatty acid biosynthesis